One subsystem of AGORA2 Acinetobacter lwoffii NIPH 715, a genome-scale metabolic model of Acinetobacter lwoffii NIPH 715, version 2.01: 57 reactions and 44 genes.

1. Adenylate Kinase, EC 2.7.4.3
   AMP + ATP ⇌ 2 ADP  (cytosol)
   Genes: 1217669.3.1155_17.peg

2. Adentylate Kinase (GTP), EC 2.7.4.10, 2.7.4.4
   AMP + GTP ⇌ ADP + GDP  (cytosol)
   Genes: 1217669.3.1155_17.peg

3. Adenylate Cyclase, EC 4.6.1.1
   ATP → 3,5-cyclic AMP(1-) + Diphosphate  (cytosol)
   Genes: (F980_RS03615 or F980_RS04265 or F980_RS04260) or (F980_RS03615 or F980_RS04260 or F980_RS04265)

4. 3, 5-Cyclic-Nucleotide Phosphodiesterase, EC 3.1.4.17, 3.1.4.53
   3,5-cyclic AMP(1-) + H2O → AMP + H+  (cytosol)
   Genes: F980_RS13485

5. Adenosine Kinase, EC 2.7.1.20, 2.7.1.74
   Adenosine + ATP → ADP + AMP + H+  (cytosol)
   Genes: coaE or F980_RS13415

6. ADPribose Diphosphatase, EC 3.6.1.13
   ADPribose + H2O → AMP + 2 H+ + alpha-D-Ribose 5-phosphate  (cytosol)
   Genes: F980_RS13480 or WP_016806808.1

7. Adenylosuccinate Synthase, EC 6.3.4.4
   L-aspartate + GTP + IMP → N6-(1,2-Dicarboxyethyl)-AMP + GDP + 2 H+ + phosphate  (cytosol)
   Genes: 1217669.3.1983.peg

8. Ap4A hydrolase, EC 3.6.1.41
   P(1),P(4)-bis(5-adenosyl) tetraphosphate(4-) + H2O → 2 ADP + 2 H+  (cytosol)
   Genes: F980_RS12250

9. 3, 5-Bisphosphate Nucleotidase, EC 3.1.3.7, 3.1.3.97
   H2O + adenosine 3,5-bismonophosphate(4-) → AMP + phosphate  (cytosol)
   Genes: F980_RS03785

10. 3,5-Cyclic-nucleotide 5-nucleotidohydrolase
   3,5-Cyclic nucleotide + H2O ⇌ Nucleoside 5-phosphate  (cytosol)
   Genes: F980_RS13485

11. Cytidylate Kinase (CMP), EC 2.7.4.14, 2.7.4.25
   ATP + CMP ⇌ ADP + CDP  (cytosol)
   Genes: WP_004278855.1 or F980_RS09480

12. adenylate kinase (CTP)
   AMP + CTP ⇌ ADP + CDP  (cytosol)
   Genes: 1217669.3.1155_17.peg

13. Nucleoside-Diphosphate Kinase (ATP:CDP), EC 2.7.4.6
   ATP + CDP ⇌ ADP + CTP  (cytosol)
   Genes: F980_RS14650 or ndk

14. dCTP deaminase, EC 3.5.4.13
   CTP + H2O + H+ → Ammonium + UTP  (cytosol)
   Genes: dcd or F980_RS11670

15. CTP Synthase (NH3), EC 6.3.4.2
   ATP + Ammonium + UTP → ADP + CTP + 2 H+ + phosphate  (cytosol)
   Genes: F980_RS08530 or (F980_RS05440 or argG)

16. Nucleoside-Diphosphate Kinase (ATP:UDP), EC 2.7.4.6
   ATP + UDP ⇌ ADP + UTP  (cytosol)
   Genes: 1217669.3.2921_16.peg

17. Uridine triphosphate:AMP phosphotransferase, EC 2.7.4.10
   AMP + UTP ⇌ ADP + UDP  (cytosol)
   Genes: 1217669.3.1155_17.peg

18. Ribonucleoside-Diphosphate Reductase (CDP), EC 1.17.4.1
   CDP + Reduced thioredoxin → dCDP + H2O + Oxidized thioredoxin  (cytosol)
   Genes: F980_RS11900 or F980_RS11895

19. adenylate kinase (dCTP)
   AMP + dCTP ⇌ ADP + dCDP  (cytosol)
   Genes: 1217669.3.1155_17.peg

20. Cytidylate Kinase (dCMP), EC 2.7.4.13, 2.7.4.14, 2.7.4.25
   ATP + dCMP ⇌ ADP + dCDP  (cytosol)
   Genes: WP_004278855.1 or F980_RS09480

21. Nucleoside-Diphosphate Kinase (ATP:dCDP), EC 2.7.4.6
   ATP + dCDP ⇌ ADP + dCTP  (cytosol)
   Genes: F980_RS14650 or ndk

22. dCTP deaminase, EC 3.5.4.13
   dCTP + H2O + H+ → dUTP + Ammonium  (cytosol)
   Genes: dcd or F980_RS11670

23. adenylate kinase (dUTP)
   AMP + dUTP ⇌ ADP + dUDP  (cytosol)
   Genes: 1217669.3.1155_17.peg

24. Nucleoside-Diphosphate Kinase (ATP:dUDP), EC 2.7.4.6
   ATP + dUDP ⇌ ADP + dUTP  (cytosol)
   Genes: F980_RS14650 or ndk

25. ATP:dUMP Phosphotransferase, EC 3.2.1.18
   ATP + dUMP ⇌ ADP + dUDP  (cytosol)
   Genes: (F980_RS13100 or WP_004281187.1) or WP_004731671.1

26. Deoxyadenosine Deaminase, EC 3.5.4.4
   2-deoxyadenosine + H2O + H+ → Deoxyinosine + Ammonium  (cytosol)
   Genes: F980_RS10000 or WP_004731590.1

27. Deoxyguanylate Kinase (dGMP:ATP), EC 2.7.4.12, 2.7.4.13, 2.7.4.8
   ATP + dGMP ⇌ ADP + dGDP  (cytosol)
   Genes: (WP_004281187.1 or F980_RS13100) or WP_004728814.1 or (F980_RS13100 or WP_004281187.1)

28. adenylate kinase (dGTP)
   AMP + dGTP ⇌ ADP + dGDP  (cytosol)
   Genes: 1217669.3.1155_17.peg

29. Nucleoside-Diphosphate Kinase (ATP:dGDP), EC 2.7.4.6
   ATP + dGDP ⇌ ADP + dGTP  (cytosol)
   Genes: F980_RS14650 or ndk

30. Nucleoside triphosphate tripolyhydrolase, EC 3.1.5.1
   dGTP + H2O → Deoxyguanosine + triphosphate(5-)  (cytosol)
   Genes: WP_004731723.1

31. adenylate kinase (Inorganic triphosphate), EC 2.7.4.3
   AMP + triphosphate(5-) ⇌ ADP + Diphosphate  (cytosol)
   Genes: adk or F980_RS05710

32. IMP Dehydrogenase, EC 1.1.1.205
   H2O + IMP + NAD+ → H+ + NADH + Xanthosine 5-phosphate  (cytosol)
   Genes: 1217669.3.2537_19.peg or 1217669.3.2797_19.peg

33. GMP Synthase, EC 6.3.5.2
   ATP + L-glutamine + H2O + Xanthosine 5-phosphate → AMP + L-glutamate + GMP + 2 H+ + Diphosphate  (cytosol)
   Genes: 1217669.3.1687_17.peg or 1217669.3.332_17.peg

34. Guanylate Kinase (GMP:ATP), EC 2.7.4.8
   ATP + GMP ⇌ ADP + GDP  (cytosol)
   Genes: (F980_RS13100 or WP_004281187.1) or (F980_RS13100 or WP_004281187.1)

35. guanylate kinase (GMPdATP), EC 2.7.4.8
   dATP + GMP ⇌ dADP + GDP  (cytosol)
   Genes: WP_004281187.1 or F980_RS13100

36. adenylate kinase (dATP)
   AMP + dATP ⇌ ADP + dADP  (cytosol)
   Genes: 1217669.3.1155_17.peg

37. Nucleoside-Diphosphate Kinase (ATP:dADP), EC 2.7.4.6
   ATP + dADP ⇌ ADP + dATP  (cytosol)
   Genes: F980_RS14650 or ndk

38. ATP:AMP Phosphotransferase Ec:2.7.4.11
   ATP + dAMP(2-) ⇌ ADP + dADP  (cytosol)
   Genes: F980_RS05710 or adk

39. Inosine hydrolase, EC 3.2.2.8
   H2O + Inosine → Hypoxanthine + D-ribose  (cytosol)
   Genes: WP_004281719.1

40. Nucleoside-Diphosphate Kinase (ATP:GDP), EC 2.7.4.6
   ATP + GDP ⇌ ADP + GTP  (cytosol)
   Genes: F980_RS14650 or ndk

41. Nucleoside-Diphosphate Kinase (ATP:DIDP), EC 2.7.4.6
   ATP + dIDP ⇌ ADP + dITP(4-)  (cytosol)
   Genes: ndk

42. ATP:nucleoside-phosphate phosphotransferase
   ATP + Nucleoside phosphate ⇌ ADP + Nucleoside diphosphate  (cytosol)
   Genes: F980_RS13100 or WP_004281187.1

43. 3, 5-Cyclic-Nucleotide Phosphodiesterase, EC 3.1.4.17, 3.1.4.35
   3,5-cyclic GMP(1-) + H2O → GMP + H+  (cytosol)
   Genes: F980_RS13485

44. guanosine-3,5-bis(diphosphate) 3-diphosphatase, EC 3.1.7.2
   H2O + Guanosine 3,5-bis(diphosphate) → GDP + Diphosphate  (cytosol)
   Genes: F980_RS13110

45. Ribonucleoside-Diphosphate Reductase (ADP), EC 1.17.4.1
   ADP + Reduced thioredoxin → dADP + H2O + Oxidized thioredoxin  (cytosol)
   Genes: F980_RS11900 or F980_RS11895

46. Ribonucleoside-Diphosphate Reductase (GDP), EC 1.17.4.1
   GDP + Reduced thioredoxin → dGDP + H2O + Oxidized thioredoxin  (cytosol)
   Genes: F980_RS11900 or F980_RS11895

47. Ribonucleoside-Diphosphate Reductase (UDP), EC 1.17.4.1
   Reduced thioredoxin + UDP → dUDP + H2O + Oxidized thioredoxin  (cytosol)
   Genes: F980_RS11900 or F980_RS11895

48. Sulfate Adenylyltransferase, EC 2.7.7.4
   ATP + H+ + sulfate → 5-adenylyl sulfate(2-) + Diphosphate  (cytosol)
   Genes: 1217669.3.1181_9.peg or 1217669.3.1182_10.peg

49. Adenylyl-Sulfate Kinase, EC 2.7.1.25
   5-adenylyl sulfate(2-) + ATP → ADP + H+ + Phosphoadenosine phosphosulfate  (cytosol)
   Genes: 1217669.3.1181_9.peg

50. Thymidylate Synthase, EC 2.1.1.45
   dUMP + 5,10-Methylenetetrahydrofolate → 7,8-Dihydrofolate + dTMP  (cytosol)
   Genes: 1217669.3.581_20.peg

51. DTMP Kinase, EC 2.7.4.12, 2.7.4.13, 2.7.4.9
   ATP + dTMP → ADP + dTDP  (cytosol)
   Genes: F980_RS10390 or WP_004728814.1 or WP_004731671.1

52. adenylate kinase (dTTP)
   AMP + dTTP ⇌ ADP + dTDP  (cytosol)
   Genes: 1217669.3.1155_17.peg

53. Nucleoside-Diphosphate Kinase (ATP:dTDP), EC 2.7.4.6
   ATP + dTDP ⇌ ADP + dTTP  (cytosol)
   Genes: F980_RS14650 or ndk

54. UMP Kinase, EC 2.7.4.14, 2.7.4.22, 2.7.4.4
   ATP + UMP ⇌ ADP + UDP  (cytosol)
   Genes: (F980_RS05710 or adk) or (F980_RS13100 or WP_004281187.1)

55. Guanosine Aminohydrolase, EC 3.5.4.15
   Guanosine + H2O + H+ ⇌ Ammonium + xanthosine  (cytosol)
   Genes: F980_RS13305

56. ITPcytidine 5-phosphotransferase, EC 2.7.4.14
   Cytidine + ITP(3-) → CMP + H+ + IDP(3-)  (cytosol)
   Genes: F980_RS09480 or WP_004278855.1

57. Nucleoside-Diphosphate Kinase (ATP:IDP), EC 2.7.4.6
   ATP + IDP(3-) ⇌ ADP + ITP(3-)  (cytosol)
   Genes: F980_RS14650 or ndk

Subsystem: Nucleotide interconversion